actinorhodin biosynthesis in an organism or community that the file does not name
Subsystem of metaCyc (sthiele/pyasp), a genome-scale metabolic model of an organism or community that the file does not name. It holds 8 reactions.
The model file names no subsystems; reactions are grouped by the subsystem or pathway that their identifiers have in BiGG, VMH, KEGG or MetaCyc, so a group may be only a fragment of its pathway.

- a (1'-hydroxy-3',5'-dioxo-2'-(3''-oxobutanoyl)cyclohexyl)-3,5-dioxohexanethioate-[PKS-acp]: C16H17O8a polyketide synthase containing an [acp] domain + NADPH: C21H26N7O17P3 ⇌ a (1',5'-dihydroxy-3'-oxo-2'-(3''-oxobutanoyl)cyclohexyl)-3,5-dioxohexanethioate-[PKS-acp]: C16H18O8a polyketide synthase containing an [acp] domain + NADP+: C21H25N7O17P3 in the CCO-CYTOSOL. RXN1A0-6303, no gene assigned.
- a (1',5'-dihydroxy-3'-oxo-2'-(3''-oxobutanoyl)cyclohexyl)-3,5-dioxohexanethioate-[PKS-acp]: C16H18O8a polyketide synthase containing an [acp] domain ⇌ a (3'-hydroxy-2'-(3''-oxobutanoyl)phenyl)-3,5-dioxohexanethioate-[PKS-acp]: C16H15O6a polyketide synthase containing an [acp] domain + 2 H2O: H2O in the CCO-CYTOSOL. RXN1A0-6305, no gene assigned.
- a (3'-hydroxy-2'-(3''-oxobutanoyl)phenyl)-3,5-dioxohexanethioate-[PKS-acp]: C16H15O6a polyketide synthase containing an [acp] domain ⇌ 4-(3'-acetyl-5'-hydroxy-4'-oxo-1',4'-dihydronapthalen-2'-yl)-3-oxobutanoate: C16H13O6 + H2O: H2O + a polyketide synthase containing an [acp] domain: in the CCO-CYTOSOL. RXN1A0-6307, no gene assigned.
- 4-(3'-acetyl-5'-hydroxy-4'-oxo-1',4'-dihydronapthalen-2'-yl)-3-oxobutanoate: C16H13O6 + NADPH: C21H26N7O17P3 + H+: H ⇌ (S)-4-(3'-acetyl-5'-hydroxy-4'-oxo-1',4'-dihydronapthalen-2'-yl)-3-hydroxybutanoate: C16H15O6 + NADP+: C21H25N7O17P3 in the CCO-CYTOSOL. RXN1A0-6310, no gene assigned.
- (S)-4-(3'-acetyl-5'-hydroxy-4'-oxo-1',4'-dihydronapthalen-2'-yl)-3-hydroxybutanoate: C16H15O6 ⇌ 2-((1R,3S),-1',9'-dihydroxy-1'-methyl-10'-oxo-3',4',5',10'-tetrahydro-1H-benzo[g]isochromen-3'-yl)acetate: C16H15O6 in the CCO-CYTOSOL. R09307, no gene assigned.
- 2-((1R,3S),-1',9'-dihydroxy-1'-methyl-10'-oxo-3',4',5',10'-tetrahydro-1H-benzo[g]isochromen-3'-yl)acetate: C16H15O6 ⇌ (S)-DNPA: C16H13O5 + H2O: H2O in the CCO-CYTOSOL. R09308, no gene assigned.
- (S)-DNPA: C16H13O5 + a reduced electron acceptor: H2an oxidized electron acceptor ⇌ 5-deoxy-dihydrokalafungin: C16H15O5 + an oxidized electron acceptor: in the CCO-CYTOSOL. RXN1A0-6316, no gene assigned.
- 8 malonyl-CoA: C24H33N7O19P3S + a polyketide synthase containing an [acp] domain: ⇌ a 3,5,7,9,11,13,15-hepta-oxo-hexadecanoyl-[PKS-acp]: C16H17O8a polyketide synthase containing an [acp] domain + 8 CO2: CO2 + 8 coenzyme A: C21H32N7O16P3S in the CCO-CYTOSOL. RXN1A0-6297, no gene assigned.